blankName (saracardoso/Metabolic_Models): Phenylalanine, tyrosine and tryptophan biosynthesis
Organism: Homo sapiens
106 reactions and 109 genes.

- O2 + phenylalanine + tetrahydrobiopterin → dihydrobiopterin + H2O + tyrosine in the cytosol. MAR03940 (EC 1.14.16.1), encoded by PAH. PMID 3298976, 4074362. Closed in the default model.
- O2 + tetrahydrobiopterin + tyrosine → dihydrobiopterin + H2O + L-dopa in the cytosol. MAR06728 (EC 1.14.16.2), encoded by TH. Closed in the default model.
- L-dopa + SAM → 3-O-methyldopa + H+ + SAH in the cytosol. MAR06730 (EC 2.1.1.6), encoded by COMT or LRRC51 or TOMT. PMID 12075857.
- H+ + L-dopa → CO2 + dopamine in the cytosol. MAR06731 (EC 4.1.1.28), encoded by DDC.
- H2O + salsolinol ⇌ acetaldehyde + dopamine in the cytosol. MAR06734, no gene assigned. PMID 8891913, 10556560, 8891913, 10556560, 8891913, 10556560.
- 3-methoxytyramine + acetaldehyde → H2O + N-methylsalsolinol in the cytosol. MAR06765, no gene assigned. PMID 8891913, 10556560, 8891913, 8891913, 10556560, 10556560. Closed in the default model.
- ascorbate + dopamine + O2 → dehydroascorbic acid + H2O + noradrenaline in the cytosol. MAR06741 (EC 1.14.17.1), encoded by DBH.
- noradrenaline + SAM → adrenaline + H+ + SAH in the cytosol. MAR06743 (EC 2.1.1.28), encoded by PNMT.
- adrenaline + H2O + O2 → 3,4-dihydroxymandelaldehyde + H2O2 + methylamine in the cytosol. MAR06745 (EC 1.4.3.4), encoded by MAOB or MAOA.
- 3,4-dihydroxymandelaldehyde + H2O + NAD+ → 3,4-dihydroxymandelate + 2 H+ + NADH in the cytosol. MAR06753 (EC 1.2.1.5), encoded by ALDH3B1 or ALDH3A1 or ALDH3B2 or ALDH1A3. PMID 10424772, 11958479, 3466164.
- 3,4-dihydroxymandelate + SAM → H+ + SAH + vanillylmandelate in the cytosol. MAR06755 (EC 2.1.1.6), encoded by COMT or LRRC51 or TOMT. Closed in the default model.
- 3,4-dihydroxymandelaldehyde + H2O + NADP+ → 3,4-dihydroxymandelate + 2 H+ + NADPH in the cytosol. MAR06754 (EC 1.2.1.5), encoded by ALDH3B1 or ALDH3A1 or ALDH3B2 or ALDH1A3. PMID 11790142, 12604221. Closed in the default model.
- 3,4-dihydroxymandelaldehyde + H+ + NADH ⇌ 3,4-dihydroxyphenylethyleneglycol + NAD+ in the cytosol. MAR06756 (EC 1.1.1.1), encoded by ADHFE1 or ADH6 or ADH1A or ADH7 or ADH1B or ADH5 or ADH4 or ADH1C.
- adrenaline + SAM → H+ + L-metanephrine + SAH in the cytosol. MAR06746 (EC 2.1.1.6), encoded by COMT or LRRC51 or TOMT.
- H2O + L-metanephrine + O2 → 3-methoxy-4-hydroxyphenylglycolaldehyde + H2O2 + methylamine in the cytosol. MAR06747 (EC 1.4.3.4), encoded by MAOB or MAOA. Closed in the default model.
- 3-methoxy-4-hydroxyphenylglycolaldehyde + H2O + NAD+ → 2 H+ + NADH + vanillylmandelate in the cytosol. MAR06748 (EC 1.2.1.5), encoded by ALDH3B1 or ALDH3A1 or ALDH3B2 or ALDH1A3. PMID 17379813, 18621017.
- 3-methoxy-4-hydroxyphenylglycolaldehyde + H2O + NADP+ → 2 H+ + NADPH + vanillylmandelate in the cytosol. MAR06749 (EC 1.2.1.5), encoded by ALDH3B1 or ALDH3A1 or ALDH3B2 or ALDH1A3. PMID 17379813, 18621017. Closed in the default model.
- noradrenaline + SAM → H+ + normetanephrine + SAH in the cytosol. MAR06750 (EC 2.1.1.6), encoded by COMT or LRRC51 or TOMT.
- H2O + normetanephrine + O2 → 3-methoxy-4-hydroxyphenylglycolaldehyde + H+ + H2O2 + NH3 in the cytosol. MAR06751 (EC 1.4.3.4), encoded by MAOB or MAOA.
- H2O + noradrenaline + O2 → 3,4-dihydroxymandelaldehyde + H+ + H2O2 + NH3 in the cytosol. MAR06752 (EC 1.4.3.4), encoded by MAOB or MAOA.
- dopamine + H2O + O2 → 3,4-dihydroxyphenylacetaldehyde + H+ + H2O2 + NH3 in the cytosol. MAR06758 (EC 1.4.3.4, 1.4.3.6, 1.4.3.21, 1.4.3.22), encoded by AOC1 or MAOB or AOC3 or AOC2 or MAOA.
- 3,4-dihydroxyphenylacetaldehyde + H2O + NAD+ → 3,4-dihydroxyphenylacetate + 2 H+ + NADH in the cytosol. MAR06760 (EC 1.2.1.5), encoded by ALDH3B1 or ALDH3A1 or ALDH3B2 or ALDH1A3. Closed in the default model.
- 3,4-dihydroxyphenylacetate + SAM → H+ + homovanillate + SAH in the cytosol. MAR06762 (EC 2.1.1.6), encoded by COMT or LRRC51 or TOMT.
- 3,4-dihydroxyphenylacetaldehyde + H2O + NADP+ → 3,4-dihydroxyphenylacetate + 2 H+ + NADPH in the cytosol. MAR06761 (EC 1.2.1.5), encoded by ALDH3B1 or ALDH3A1 or ALDH3B2 or ALDH1A3.
- dopamine + SAM → 3-methoxytyramine + H+ + SAH in the cytosol. MAR06763 (EC 2.1.1.6), encoded by COMT or LRRC51 or TOMT.
- 3-methoxytyramine + H2O + O2 → 3-methoxy-4-hydroxyphenylacetaldehyde + H+ + H2O2 + NH3 in the cytosol. MAR06764 (EC 1.4.3.4), encoded by MAOB or MAOA. Closed in the default model.
- 3-methoxy-4-hydroxyphenylacetaldehyde + H2O + NAD+ → 2 H+ + homovanillate + NADH in the cytosol. MAR06766 (EC 1.2.1.5), encoded by ALDH3B1 or ALDH3A1 or ALDH3B2 or ALDH1A3. PMID 17379813, 18621017. Closed in the default model.
- 3-methoxy-4-hydroxyphenylacetaldehyde + H2O + NADP+ → 2 H+ + homovanillate + NADPH in the cytosol. MAR06767 (EC 1.2.1.5), encoded by ALDH3B1 or ALDH3A1 or ALDH3B2 or ALDH1A3. PMID 1898068. Closed in the default model.
- dopamine + H2O2 → dopamine-O-quinone + 2 H2O in the cytosol. MAR06808 (EC 1.11.1.7), encoded by PRDX6 or EPX or PXDN or PXDNL or LPO. PMID 9164836. Closed in the default model.
- 5-S-glutathionyl-dopamine ⇌ dopamine-O-quinone + GSH in the cytosol. MAR06811 (EC 2.5.1.18), encoded by MGST1 or GSTO2 or GSTP1 or MGST2 or GSTT2 or GSTZ1 or GSTT2B or GSTM1 or GSTM5 or GSTM3 or MGST3 or GSTO1 or HPGDS or GSTM4 or GSTA4 or GSTA3 or GSTA5 or GSTK1 or GSTM2 or GSTA1 or GSTA2. PMID 9164836, 10903891.
- dopamine-O-quinone + H2O2 → dopaminochrome + H+ + 2 H2O in the cytosol. MAR06813 (EC 1.11.1.7, 1.11.1.8, 1.11.2.2), encoded by MPO or TPO or PRDX6 or EPX or LPO. Closed in the default model.
- dopaminochrome + H+ + NADPH ⇌ leukoaminochrome + NADP+ in the cytosol. MAR06817 (EC 1.6.5.5), encoded by CRYZ. PMID 9164836.
- 5-S-glutathionyl-L-dopa ⇌ GSH + L-dopaquinone in the cytosol. MAR06883 (EC 2.5.1.18), encoded by MGST1 or GSTO2 or GSTP1 or MGST2 or GSTT2 or GSTZ1 or GSTT2B or GSTM1 or GSTM5 or GSTM3 or MGST3 or GSTO1 or HPGDS or GSTM4 or GSTA4 or GSTA3 or GSTA5 or GSTK1 or GSTM2 or GSTA1 or GSTA2. PMID 10903891, 10903891, 10903891, 10903891.
- 2-carboxy-2,3-dihydro-5,6-dihydroxyindole + L-dopaquinone → L-dopa + L-dopachrome in the cytosol. MAR06876, no gene assigned. PMID 11744399. Closed in the default model.
- L-dopachrome → 5,6-dihydroxyindole-2-carboxylate in the cytosol. MAR06888 (EC 5.3.3.12), encoded by DCT. Closed in the default model.
- 2 H+ + O2 + tyrosine → H2O + L-dopa in the cytosol. MAR06729 (EC 1.14.18.1), encoded by TYR.
- AKG + tyrosine → 4-hydroxyphenylpyruvate + glutamate in the cytosol. MAR06768 (EC 2.6.1.1, 2.6.1.5, 2.6.1.57), encoded by GOT1 or GOT2 or TAT. PMID 15865, 3207426, 4396841, 7719646, 7999802.
- 4-hydroxyphenylpyruvate + O2 → CO2 + homogentisate in the cytosol. MAR06772 (EC 1.13.11.27), encoded by HPD. PMID 2014797, 3037254, 4627454.
- homogentisate + O2 → 4-maleylacetoacetate + H+ in the cytosol. MAR06774 (EC 1.13.11.5), encoded by HGD. PMID 7705358, 9244427.
- 4-maleylacetoacetate → fumarylacetoacetate in the cytosol. MAR06776 (EC 5.2.1.2), encoded by GSTZ1. Closed in the default model.
- fumarylacetoacetate + H2O → acetoacetate + fumarate + H+ in the cytosol. MAR06778 (EC 3.7.1.2), encoded by FAH. PMID 8364576. Closed in the default model.
- 4-hydroxyphenylpyruvate + H+ + NADH → 4-hydroxyphenyllactate + NAD+ in the cytosol. MAR06782 (EC 1.1.1.222, 1.1.1.237), no gene assigned.
- 4-hydroxyphenyllactate → 4-coumarate + H2O in the cytosol. MAR06783, no gene assigned. Closed in the default model.
- 4-coumarate + ATP + CoA → 4-coumaroyl-CoA + AMP + PPi in the cytosol. MAR06784 (EC 6.2.1.12), no gene assigned. Closed in the default model.
- 4-coumaroyl-CoA + CoA + H2O + NAD+ → 4-hydroxybenzoyl-CoA + acetyl-CoA + H+ + NADH in the cytosol. MAR06785, no gene assigned. Closed in the default model.
- 4-hydroxybenzoyl-CoA + H2O → 4-hydroxybenzoate + CoA + H+ in the cytosol. MAR06786 (EC 3.1.2.23), no gene assigned. Closed in the default model.
- 4-hydroxy-2-quinolinecarboxylic acid + glutamate + H2O ⇌ AKG + kynurenine in the cytosol. MAR04222 (EC 2.6.1.7), encoded by AADAT or KYAT3 or KYAT1. PMID 10756023, 10756023.
- 3-hydroxy-L-kynurenine + AKG → 4-(2-amino-3-hydroxyphenyl)-2,4-dioxobutanoate + glutamate in the cytosol. MAR04244 (EC 2.6.1.7), encoded by AADAT or KYAT3 or KYAT1. PMID 1017797. Closed in the default model.
- 4-(2-amino-3-hydroxyphenyl)-2,4-dioxobutanoate → H2O + xanthurenate in the cytosol. MAR04245, no gene assigned. PMID 18124509, 6027578. Closed in the default model.
- 3-hydroxy-L-kynurenine + AKG ⇌ glutamate + H2O + xanthurenate in the cytosol. MAR04246 (EC 2.6.1.7), encoded by AADAT or KYAT3 or KYAT1. PMID 10559215, 8908429.
- AKG + phenylalanine ⇌ glutamate + phenylpyruvate in the cytosol. MAR06725 (EC 2.6.1.1, 2.6.1.5, 2.6.1.57), encoded by GOT1 or GOT2 or TAT.
- O2 + phenylpyruvate → 2-hydroxyphenylacetate + CO2 in the cytosol. MAR06726 (EC 1.13.11.27), encoded by HPD.
- 3-hydroxy-L-kynurenine + H2O + NADP+ ⇌ H+ + kynurenine + NADPH + O2 in the cytosol. MAR04220 (EC 1.14.13.9), encoded by KMO.
- H2O + kynurenine → alanine + anthranilate + H+ in the cytosol. MAR04224 (EC 3.7.1.3), encoded by KYNU. PMID 12850267, 2243296, 2732805, 377059, 501446, 6027578, 6466295.
- 2 H+ + kynurenine + UDP-glucuronate → 3-hydroxykynurenine-O-beta-D-glucoside + UDP in the cytosol. MAR06720, no gene assigned. Closed in the default model.
- 3-hydroxykynurenine-O-beta-D-glucoside + NADH → 4-(2-amino-3-hydroxyphenyl)-4-oxobutanoic acid-O-glucoside + NAD+ + NH3 in the cytosol. MAR06721 (EC 3.5.4.-), no gene assigned. PMID 10409626. Closed in the default model.
- H2O + O2 + tyrosine → 4-hydroxyphenylpyruvate + H+ + H2O2 + NH3 in the cytosol. MAR06770 (EC 1.4.3.2), encoded by IL4I1. PMID 15865, 3207426, 4396841, 7719646, 7999802. Closed in the default model.
- H+ + tyrosine → CO2 + tyramine in the cytosol. MAR06787 (EC 4.1.1.28), encoded by DDC.
- H2O + O2 + tyramine → 4-hydroxyphenylacetaldehyde + H+ + H2O2 + NH3 in the cytosol. MAR06789 (EC 1.4.3.4, 1.4.3.21), encoded by AOC1 or MAOB or AOC3 or AOC2 or MAOA.
- 4-hydroxyphenylacetaldehyde + H2O + NAD+ → 4-hydroxyphenylacetate + 2 H+ + NADH in the cytosol. MAR06790 (EC 1.2.1.5), encoded by ALDH3B1 or ALDH3A1 or ALDH3B2 or ALDH1A3. Closed in the default model.
- 4-hydroxyphenylacetaldehyde + H2O + NADP+ → 4-hydroxyphenylacetate + 2 H+ + NADPH in the cytosol. MAR06791 (EC 1.2.1.5), encoded by ALDH3B1 or ALDH3A1 or ALDH3B2 or ALDH1A3.
- O2 + tyrosine → H2O + L-dopaquinone in the cytosol. MAR06874 (EC 1.14.18.1), encoded by TYR. Closed in the default model.
- O2 + tryptophan → L-formylkynurenine in the cytosol. MAR04214 (EC 1.13.11.11, 1.13.11.52), encoded by IDO1 or TDO2 or IDO2. PMID 10564724, 446865, 7514170. Closed in the default model.
- H2O + L-formylkynurenine → formate + H+ + kynurenine in the cytosol. MAR04216 (EC 3.5.1.49, 3.5.1.9), encoded by AFMID. Closed in the default model.
- H2O + L-formylkynurenine → alanine + formylanthranilate + H+ in the cytosol. MAR04218 (EC 3.7.1.3), encoded by KYNU. PMID 11354681, 162555, 17334708, 1772066. Closed in the default model.
- formylanthranilate + H2O → anthranilate + formate + H+ in the cytosol. MAR04219 (EC 3.5.1.9), encoded by AFMID. PMID 4140137, 4190298. Closed in the default model.
- 3-hydroxy-L-kynurenine + H2O → 3-hydroxyanthranilate + alanine in the cytosol. MAR04225 (EC 3.7.1.3), encoded by KYNU.
- 2-amino-3-carboxymuconate semialdehyde + H+ → 2-aminomuconate semialdehyde + CO2 in the cytosol. MAR04231 (EC 4.1.1.45), encoded by ACMSD. PMID 12140278.
- 2-aminomuconate semialdehyde ⇌ H+ + H2O + picolinic acid in the cytosol. MAR04232, no gene assigned. PMID 9291104.
- 2-aminomuconate semialdehyde + H2O + NAD+ → 2-aminomuconate + 2 H+ + NADH in the cytosol. MAR04233 (EC 1.2.1.32), no gene assigned. Closed in the default model.
- 2-aminomuconate + H2O + NADPH → 2-oxoadipate + NADP+ + NH3 in the cytosol. MAR04235 (EC 1.5.1.-), no gene assigned. Closed in the default model.
- glutaryl-CoA + H+ + ubiquinone → CO2 + crotonyl-CoA + ubiquinol in the mitochondria. MAR04242 (EC 1.3.8.6), encoded by GCDH. PMID 3081514.
- FAD + glutaryl-CoA + H+ → CO2 + crotonyl-CoA + FADH2 in the mitochondria. MAR04243 (EC 1.3.8.6), encoded by GCDH.
- H+ + tryptophan → CO2 + tryptamine in the cytosol. MAR06707 (EC 4.1.1.28), encoded by DDC.
- H2O + O2 + tryptamine → H+ + H2O2 + indole-3-acetaldehyde + NH3 in the cytosol. MAR06713 (EC 1.4.3.4, 1.4.3.22), encoded by AOC1 or MAOB or MAOA.
- H2O + indole-3-acetaldehyde + NAD+ → 2 H+ + indoleacetate + NADH in the cytosol. MAR06714 (EC 1.2.1.3), encoded by ALDH3A2 or ALDH2 or ALDH1B1 or ALDH9A1 or ALDH7A1.
- 5-hydroxy-L-tryptophan + O2 → 5-hydroxy-N-formylkynurenine in the cytosol. MAR06716 (EC 1.13.11.52), encoded by IDO1 or IDO2. Closed in the default model.
- 5-hydroxy-N-formylkynurenine + H2O → 5-hydroxykynurenine + formate + H+ in the cytosol. MAR06717 (EC 3.5.1.9), encoded by AFMID. Closed in the default model.
- 5-hydroxykynurenine + H+ → 5-hydroxykynurenamine + CO2 in the cytosol. MAR06718 (EC 4.1.1.28), encoded by DDC. Closed in the default model.
- 5-hydroxykynurenamine + O2 → 4,6-dihydroxyquinoline + H+ + H2O2 + NH3 in the cytosol. MAR06719 (EC 1.4.3.4), encoded by MAOB or MAOA. Closed in the default model.
- salsolinol + SAM → H+ + N-methylsalsolinol + SAH in the cytosol. MAR06736 (EC 2.1.1.6), encoded by COMT or LRRC51 or TOMT. PMID 10556560, 8891913, 10556560, 8891913, 10556560, 8891913, 10556560, 8891913. Closed in the default model.
- H2O + salsolinol-1-carboxylate → dopamine + pyruvate in the cytosol. MAR06738, no gene assigned. PMID 10556560, 10556560, 8891914, 8891914, 8891914, 10556560. Closed in the default model.
- salsolinol-1-carboxylate → 1,2-dehydrosalsolinol + CO2 + 2 H+ in the cytosol. MAR06740 (EC 4.1.1.28), encoded by DDC. PMID 10556560, 8891913, 10556560, 8891913, 10556560, 8891913, 10556560, 8891913. Closed in the default model.
- 4,6,7-trihydroxy-1,2,3,4-tetrahydroisoquinoline + H2O → formaldehyde + noradrenaline in the cytosol. MAR06742, no gene assigned. PMID 8891913. Closed in the default model.
- 6,7-dihydroxy-1,2,3,4-tetrahydroisoquinoline + H2O → dopamine + formaldehyde in the cytosol. MAR06807, no gene assigned. PMID 8891913. Closed in the default model.
- 3,5-diiodo-L-thyronine + NADPH → 3-monoiodo-L-thyronine + iodide + NADP+ in the endoplasmic reticulum. MAR06849 (EC 1.97.1.10), encoded by DIO2 or DIO1. Closed in the default model.
- 3,5-diiodo-L-thyronine + iodide + NADP+ → NADPH + triiodothyronine in the endoplasmic reticulum. MAR06841 (EC 1.97.1.10), encoded by DIO2 or DIO1. Closed in the default model.
- 2-carboxy-2,3-dihydro-5,6-dihydroxyindole + H+ → L-dopaquinone in the cytosol. MAR06875, no gene assigned. PMID 11744399. Closed in the default model.
- 5-S-cysteinyldopa → cysteine + L-dopaquinone in the cytosol. MAR06877, no gene assigned. PMID 8931873, 8819121, 8819121, 8931873, 8819121, 8931873. Closed in the default model.
- O2 + phenylalanine → 2-phenylacetamide + CO2 + H2O in the cytosol. MAR07628 (EC 1.11.1.7), encoded by PRDX6 or EPX or PXDN or PXDNL or LPO.
- 2-phenylacetamide + H2O → H+ + NH3 + phenylacetate in the cytosol. MAR07756 (EC 3.5.1.4), encoded by FAAH2.
- ATP + CoA + phenylacetate → AMP + phenylacetyl-CoA + PPi in the cytosol. MAR08794, no gene assigned.
- glutamine + phenylacetyl-CoA → CoA + phenylacetylglutamine in the cytosol. MAR08795, no gene assigned.
- glycine + phenylacetyl-CoA → CoA + H+ + phenylacetylglycine in the cytosol. MAR08796 (EC 2.3.1.13), encoded by GLYAT. Closed in the default model.
- O2 + phenylalanine + tetrahydrobiopterin → 4alpha-hydroxytetrahydrobiopterin + tyrosine in the cytosol. MAR08539 (EC 1.14.16.1), encoded by PAH. Closed in the default model.
- 3,3-diiodo-L-thyronine + iodide + NADP+ ⇌ NADPH + triiodothyronine in the cytosol. MAR06826 (EC 1.97.1.10, 1.97.1.11), encoded by DIO3 or DIO2 or DIO1.
- iodide + NADP+ + triiodothyronine ⇌ NADPH + thyroxine in the cytosol. MAR06854 (EC 1.97.1.10), encoded by DIO2 or DIO1.
- 3,3-diiodo-L-thyronine + PAPS → 3,3-diiodo-L-thyronine-4-O-sulfate + H+ + PAP in the cytosol. MAR06829 (EC 2.8.2.-), encoded by NDST1 or UST or CHST10 or CHST8 or SULT4A1 or CHST5 or HS6ST1 or NDST4 or CHST4 or CHST7 or HS2ST1 or CHST9 or GAL3ST2 or NDST3 or NDST2 or HS6ST2 or SULT1B1 or CHST2 or GAL3ST3 or CHST6 or HS6ST3 or GAL3ST4 or SULT1C4 or SULT1C2. PMID 10199779, 9463486, 8767510, 11397879, 12039030. Closed in the default model.
- 3,3-diiodo-L-thyronine-4-O-sulfate + H2O → 3,3-diiodo-L-thyronine + H+ + sulfate in the cytosol. MAR06831 (EC 3.1.6.2), encoded by STS. PMID 8767510, 2765556, 7263841, 11861502, 3988241. Closed in the default model.
- 3,3-diiodo-L-thyronine + iodide + NADP+ ⇌ NADPH + reverse triiodthyronine in the cytosol. MAR06834 (EC 1.97.1.10), encoded by DIO2 or DIO1.
- PAPS + reverse triiodthyronine → 3,5,3-triiodothyronine-4-sulfate + H+ + PAP in the cytosol. MAR06838 (EC 2.8.2.-), encoded by SULT1B1 or SULT1C2. PMID 10199779, 9463486, 8767510, 11397879, 12039030. Closed in the default model.
- 3,5,3-triiodothyronine-4-sulfate + H2O → H+ + reverse triiodthyronine + sulfate in the cytosol. MAR06839 (EC 3.1.6.2), encoded by STS. PMID 3988241, 8767510, 2765556, 7263841, 11861502. Closed in the default model.
- 3,5-diiodo-L-thyronine + PAPS → 3,5-diiodo-L-thyronine-4-O-sulfate + H+ + PAP in the cytosol. MAR06844 (EC 2.8.2.-), encoded by SULT1B1 or SULT1C2. PMID 10199779, 9463486, 8767510, 11397879, 12039030. Closed in the default model.
- 3,5-diiodo-L-thyronine-4-O-sulfate + H2O → 3,5-diiodo-L-thyronine + H+ + sulfate in the cytosol. MAR06845 (EC 3.1.6.2), encoded by STS. PMID 3988241, 8767510, 2765556, 7263841, 11861502. Closed in the default model.
- 3-monoiodo-L-thyronine + PAPS → 3-monoiodo-L-thyronine-4-O-sulfate + H+ + PAP in the cytosol. MAR06850 (EC 2.8.2.-), encoded by SULT1B1 or SULT1C2. PMID 10199779, 9463486, 8767510, 11397879, 12039030. Closed in the default model.
- 3-monoiodo-L-thyronine-4-O-sulfate + H2O → 3-monoiodo-L-thyronine + H+ + sulfate in the cytosol. MAR06851 (EC 3.1.6.2), encoded by STS. PMID 3988241, 8767510, 2765556, 7263841, 11861502. Closed in the default model.

Genes: PAH, IDO1, TDO2, IDO2, AFMID, KYNU, KMO, AADAT, KYAT3, KYAT1, ACMSD, GCDH, DDC, AOC1, MAOB, MAOA, ALDH3A2, ALDH2, ALDH1B1, ALDH9A1, ALDH7A1, GOT1, GOT2, TAT, HPD, TH, TYR, COMT, LRRC51, TOMT, DBH, PNMT, ALDH3B1, ALDH3A1, ALDH3B2, ALDH1A3, ADHFE1, ADH6, ADH1A, ADH7, ADH1B, ADH5, ADH4, ADH1C, AOC3, AOC2, IL4I1, HGD, GSTZ1, FAH, PRDX6, EPX, PXDN, PXDNL, LPO, MGST1, GSTO2, GSTP1, MGST2, GSTT2, GSTT2B, GSTM1, GSTM5, GSTM3, MGST3, GSTO1, HPGDS, GSTM4, GSTA4, GSTA3, GSTA5, GSTK1, GSTM2, GSTA1, GSTA2, MPO, TPO, CRYZ, DIO3, DIO2, DIO1, NDST1, UST, CHST10, CHST8, SULT4A1, CHST5, HS6ST1, NDST4, CHST4, CHST7, HS2ST1, CHST9, GAL3ST2, NDST3, NDST2, HS6ST2, SULT1B1, CHST2, GAL3ST3, CHST6, HS6ST3, GAL3ST4, SULT1C4, SULT1C2, STS, DCT, FAAH2, GLYAT